A KEGG organism pathway
Organism: Neisseria mucosa ATCC 19696 (Prokaryotes > Bacteria > Betaproteobacteria > Neisseria)
Projected from a reference pathway through KEGG orthologs, so not all of it need apply to this organism.

[Reaction sequence 1]
(1) D-Fructose 6-phosphate => D-Glucosamine 6-phosphate. L-Glutamine + D-Fructose 6-phosphate <=> L-Glutamate + D-Glucosamine 6-phosphate (R00768, EC 2.6.1.16). Catalysed by glutamine---fructose-6-phosphate transaminase (isomerizing): glmS (NM96_08525).
(2) D-Glucosamine 6-phosphate => alpha-D-Glucosamine 1-phosphate. alpha-D-Glucosamine 1-phosphate <=> D-Glucosamine 6-phosphate (R02060, EC 5.4.2.10). Catalysed by phosphoglucosamine mutase: NM96_00940.
(3) alpha-D-Glucosamine 1-phosphate => N-Acetyl-alpha-D-glucosamine 1-phosphate. Acetyl-CoA + alpha-D-Glucosamine 1-phosphate <=> CoA + N-Acetyl-alpha-D-glucosamine 1-phosphate (R05332, EC 2.3.1.157). Catalysed by bifunctional UDP-N-acetylglucosamine pyrophosphorylase / glucosamine-1-phosphate N-acetyltransferase: glmU (NM96_11600).
(4) N-Acetyl-alpha-D-glucosamine 1-phosphate => UDP-N-acetyl-alpha-D-glucosamine. UTP + N-Acetyl-alpha-D-glucosamine 1-phosphate <=> Diphosphate + UDP-N-acetyl-alpha-D-glucosamine (R00416, EC 2.7.7.23). Catalysed by bifunctional UDP-N-acetylglucosamine pyrophosphorylase / glucosamine-1-phosphate N-acetyltransferase: glmU.
(5) UDP-N-acetyl-alpha-D-glucosamine => UDP-N-acetyl-3-(1-carboxyvinyl)-D-glucosamine. Phosphoenolpyruvate + UDP-N-acetyl-alpha-D-glucosamine <=> UDP-N-acetyl-3-(1-carboxyvinyl)-D-glucosamine + Orthophosphate (R00660, EC 2.5.1.7). Catalysed by UDP-N-acetylglucosamine 1-carboxyvinyltransferase: murA (NM96_11690).
(6) UDP-N-acetyl-3-(1-carboxyvinyl)-D-glucosamine => UDP-N-acetylmuramate. UDP-N-acetylmuramate + NAD+ <=> UDP-N-acetyl-3-(1-carboxyvinyl)-D-glucosamine + NADH + H+ (R03191, EC 1.3.1.98). Catalysed by UDP-N-acetylmuramate dehydrogenase: NM96_07015. Alternatively: UDP-N-acetylmuramate + NADP+ <=> UDP-N-acetyl-3-(1-carboxyvinyl)-D-glucosamine + NADPH + H+ (R03192, EC 1.3.1.98). Catalysed by UDP-N-acetylmuramate dehydrogenase: NM96_07015.

[Reaction sequence 2]
(1) Sedoheptulose 7-phosphate <=> D-glycero-beta-D-manno-Heptose 7-phosphate (R05645, EC 5.3.1.28). Catalysed by D-sedoheptulose 7-phosphate isomerase: NM96_10810.
(2) D-glycero-beta-D-manno-Heptose 7-phosphate => D-glycero-beta-D-manno-Heptose 1,7-bisphosphate. ATP + D-glycero-beta-D-manno-Heptose 7-phosphate <=> ADP + D-glycero-beta-D-manno-Heptose 1,7-bisphosphate (R05646, EC 2.7.1.167). Catalysed by D-glycero-beta-D-manno-heptose-7-phosphate kinase: rfaE1 (NM96_02490).
(3) D-glycero-beta-D-manno-Heptose 1,7-bisphosphate => D-glycero-beta-D-manno-Heptose 1-phosphate. D-glycero-beta-D-manno-Heptose 1,7-bisphosphate + H2O <=> D-glycero-beta-D-manno-Heptose 1-phosphate + Orthophosphate (R05647, EC 3.1.3.82). Catalysed by D-glycero-D-manno-heptose 1,7-bisphosphate phosphatase: NM96_00600.
(4) D-glycero-beta-D-manno-Heptose 1-phosphate => ADP-D-glycero-beta-D-manno-heptose. ATP + D-glycero-beta-D-manno-Heptose 1-phosphate <=> Diphosphate + ADP-D-glycero-beta-D-manno-heptose (R05644, EC 2.7.7.70). Catalysed by D-glycero-beta-D-manno-heptose 1-phosphate adenylyltransferase: rfaE2 (NM96_13270).
(5) ADP-D-glycero-beta-D-manno-heptose <=> ADP-L-glycero-beta-D-manno-heptose (R05176, EC 5.1.3.20). Catalysed by ADP-L-glycero-D-manno-heptose 6-epimerase: rfaD (NM96_02495).

[Reaction sequence 3]
(1) D-Ribulose 5-phosphate => D-Arabinose 5-phosphate. D-Arabinose 5-phosphate <=> D-Ribulose 5-phosphate (R01530, EC 5.3.1.13). Catalysed by arabinose-5-phosphate isomerase: NM96_07130.
(2) D-Arabinose 5-phosphate => 3-Deoxy-D-manno-octulosonate 8-phosphate. 3-Deoxy-D-manno-octulosonate 8-phosphate + Orthophosphate <=> Phosphoenolpyruvate + D-Arabinose 5-phosphate + H2O (R03254, EC 2.5.1.55). Catalysed by 2-dehydro-3-deoxyphosphooctonate aldolase (KDO 8-P synthase): NM96_08755.
(3) 3-Deoxy-D-manno-octulosonate 8-phosphate => 3-Deoxy-D-manno-octulosonate. 3-Deoxy-D-manno-octulosonate 8-phosphate + H2O <=> 3-Deoxy-D-manno-octulosonate + Orthophosphate (R03350, EC 3.1.3.45). Catalysed by 3-deoxy-D-manno-octulosonate 8-phosphate phosphatase (KDO 8-P phosphatase): NM96_09880.
(4) 3-Deoxy-D-manno-octulosonate => CMP-3-deoxy-D-manno-octulosonate. CTP + 3-Deoxy-D-manno-octulosonate <=> Diphosphate + CMP-3-deoxy-D-manno-octulosonate (R03351, EC 2.7.7.38). Catalysed by 3-deoxy-manno-octulosonate cytidylyltransferase (CMP-KDO synthetase): NM96_02470.

[Reaction sequence 4]
(1) D-Glucose 1-phosphate => dTDP-glucose. dTTP + D-Glucose 1-phosphate <=> Diphosphate + dTDP-glucose (R02328, EC 2.7.7.24). Catalysed by glucose-1-phosphate thymidylyltransferase: rfbA (NM96_09595).
(2) dTDP-glucose => dTDP-4-oxo-6-deoxy-D-glucose. dTDP-glucose <=> dTDP-4-oxo-6-deoxy-D-glucose + H2O (R06513, EC 4.2.1.46). Catalysed by dTDP-glucose 4,6-dehydratase: NM96_09590.
(3) dTDP-4-oxo-6-deoxy-D-glucose <=> dTDP-4-dehydro-beta-L-rhamnose (R06514, EC 5.1.3.13). Catalysed by dTDP-4-dehydrorhamnose 3,5-epimerase: rfbC (NM96_07715).
(4) dTDP-4-dehydro-beta-L-rhamnose => dTDP-L-rhamnose. dTDP-L-rhamnose + NADP+ <=> dTDP-4-dehydro-beta-L-rhamnose + NADPH + H+ (R02777, EC 1.1.1.133). Catalysed by dTDP-4-dehydrorhamnose reductase: rfbD (NM96_06260).

[Reaction sequence 5]
(1) 1,6-Anhydro-N-acetyl-beta-muramate => N-Acetylmuramic acid 6-phosphate. ATP + 1,6-Anhydro-N-acetyl-beta-muramate + H2O <=> ADP + N-Acetylmuramic acid 6-phosphate (R12755, EC 2.7.1.170). Catalysed by anhydro-N-acetylmuramic acid kinase: NM96_00575.
(2) N-Acetylmuramic acid 6-phosphate => N-Acetylmuramate. N-Acetylmuramic acid 6-phosphate + H2O <=> N-Acetylmuramate + Orthophosphate (R11785, EC 3.1.3.105). Catalysed by N-acetyl-D-muramate 6-phosphate phosphatase: NM96_08935.
(3) N-Acetylmuramate => N-Acetylmuramic acid alpha-1-phosphate. N-Acetylmuramate + ATP <=> N-Acetylmuramic acid alpha-1-phosphate + ADP (R11024, EC 2.7.1.221). Catalysed by N-acetylmuramate 1-kinase: NM96_12520.
(4) N-Acetylmuramic acid alpha-1-phosphate => UDP-N-acetylmuramate. N-Acetylmuramic acid alpha-1-phosphate + UTP <=> UDP-N-acetylmuramate + Diphosphate (R11025, EC 2.7.7.99). Catalysed by N-acetyl-alpha-D-muramate 1-phosphate uridylyltransferase: NM96_07680.

[Reaction sequence 6]
(1) alpha-D-Glucose => alpha-D-Glucose 6-phosphate. ATP + alpha-D-Glucose <=> ADP + alpha-D-Glucose 6-phosphate (R01786, EC 2.7.1.2). Catalysed by glucokinase: NM96_08260.
(2) alpha-D-Glucose 6-phosphate => D-Glucose 1-phosphate. D-Glucose 1-phosphate <=> alpha-D-Glucose 6-phosphate (R00959, EC 5.4.2.2). Catalysed by phosphomannomutase / phosphoglucomutase: NM96_06210.
(3) D-Glucose 1-phosphate => UDP-glucose. UTP + D-Glucose 1-phosphate <=> Diphosphate + UDP-glucose (R00289, EC 2.7.7.9). Catalysed by UTP--glucose-1-phosphate uridylyltransferase: galU (NM96_07370).

[Reaction sequence 7 (genes listed for only part of it)]
(1) Sedoheptulose 7-phosphate <=> D-glycero-alpha-D-manno-Heptose 7-phosphate (R09769, EC 5.3.1.28). Catalysed by D-sedoheptulose 7-phosphate isomerase: NM96_10810.
(2) D-glycero-alpha-D-manno-Heptose 7-phosphate => D-glycero-alpha-D-manno-Heptose 1,7-bisphosphate. Reaction R09770. No gene is listed for this step.
(3) D-glycero-alpha-D-manno-Heptose 1,7-bisphosphate => D-glycero-alpha-D-manno-Heptose 1-phosphate. D-glycero-alpha-D-manno-Heptose 1,7-bisphosphate + H2O <=> D-glycero-alpha-D-manno-Heptose 1-phosphate + Orthophosphate (R09771, EC 3.1.3.83). Catalysed by D-glycero-D-manno-heptose 1,7-bisphosphate phosphatase: NM96_00600.
(4) D-glycero-alpha-D-manno-Heptose 1-phosphate => GDP-D-glycero-alpha-D-manno-heptose. Reaction R09772. No gene is listed for this step.

[Further reactions]
* UDP-N-acetyl-alpha-D-glucosamine => UDP-2-acetamido-4-dehydro-2,6-dideoxyglucose. UDP-N-acetyl-alpha-D-glucosamine <=> UDP-2-acetamido-4-dehydro-2,6-dideoxyglucose + H2O (R10266, EC 4.2.1.135). Catalysed by UDP-N-acetylglucosamine 4,6-dehydratase: NM96_12940.
* CDP-4-dehydro-6-deoxy-D-glucose => CDP-4-dehydro-3,6-dideoxy-D-glucose. CDP-4-dehydro-3,6-dideoxy-D-glucose + NAD+ + H2O <=> CDP-4-dehydro-6-deoxy-D-glucose + NADH + H+ (R03391, EC 1.17.1.1). Catalysed by CDP-4-dehydro-6-deoxyglucose reductase, E3: NM96_04170.
* CDP-4-dehydro-6-deoxy-D-glucose => CDP-4-dehydro-3,6-dideoxy-D-glucose. CDP-4-dehydro-3,6-dideoxy-D-glucose + NADP+ + H2O <=> CDP-4-dehydro-6-deoxy-D-glucose + NADPH + H+ (R03392, EC 1.17.1.1). Catalysed by CDP-4-dehydro-6-deoxyglucose reductase, E3: NM96_04170.
* UDP-N-acetyl-alpha-D-glucosamine => UDP-N-acetyl-2-amino-2-deoxy-D-glucuronate. UDP-N-acetyl-alpha-D-glucosamine + 2 NAD+ + H2O <=> UDP-N-acetyl-2-amino-2-deoxy-D-glucuronate + 2 NADH + 2 H+ (R00421, EC 1.1.1.136). Catalysed by UDP-N-acetyl-D-glucosamine dehydrogenase: NM96_12990.
* UDP-N-acetyl-2-amino-2-deoxy-D-glucuronate => UDP-2-acetamido-2-deoxy-alpha-D-ribo-hex-3-uluronate. UDP-N-acetyl-2-amino-2-deoxy-D-glucuronate + NAD+ <=> UDP-2-acetamido-2-deoxy-alpha-D-ribo-hex-3-uluronate + NADH + H+ (R10140, EC 1.1.1.335). Catalysed by UDP-N-acetyl-2-amino-2-deoxyglucuronate dehydrogenase: NM96_12900.
* D-Mannose 6-phosphate <=> D-Mannose 1-phosphate (R01818, EC 5.4.2.8). Catalysed by phosphomannomutase / phosphoglucomutase: NM96_06210.
* alpha-D-Glucose 6-phosphate <=> D-Fructose 6-phosphate (R13199, EC 5.3.1.9). Catalysed by glucose-6-phosphate isomerase: NM96_08275, NM96_09700.
* N-Acetyl-D-glucosamine => N-Acetyl-alpha-D-glucosamine 1-phosphate. N-Acetyl-D-glucosamine + ATP <=> N-Acetyl-alpha-D-glucosamine 1-phosphate + ADP (R08968, EC 2.7.1.162, 2.7.1.-). Catalysed by N-acetylmuramate 1-kinase: NM96_12520.
* D-Fructose => D-Fructose 6-phosphate. ATP + D-Fructose <=> ADP + D-Fructose 6-phosphate (R00760, EC 2.7.1.4). Catalysed by fructokinase: NM96_07305.

The pathway described above: Biosynthesis of nucleotide sugars - Neisseria mucosa ATCC 19696
KEGG pathway nmj01250
Class: Pathway map

[Modules complete in this genome]
* CMP-KDO biosynthesis, ribulose-5P => CMP-KDO (M00063)
* ADP-LDmanHep biosynthesis, sedoheptulose-7P => ADP-LDmanHep (M00064)
* UDP-Glc biosynthesis, Glc => UDP-Glc (M00549)
* dTDP-L-Rha biosynthesis, Glc-1P => dTDP-L-Rha (M00793)
* UDP-GlcNAc biosynthesis, prokaryotes, Fru-6P => UDP-GlcNAc (M00909)
* UDP-MurNAc biosynthesis, Fru-6P => UDP-MurNAc (M00995)
* UDP-MurNAc biosynthesis, anhMurNAc => UDP-MurNAc (M00996)
